KBase model GCF_000418365.1: Fatty acid elongation
Organism: Corynebacterium terpenotabidum Y-11
17 reactions and 13 genes.
The model file names no subsystems; reactions are grouped by the subsystem or pathway that their identifiers have in BiGG, VMH, KEGG or MetaCyc, so a group may be only a fragment of its pathway.

1. (S)-3-Hydroxyhexadecanoyl-CoA:NAD+ oxidoreductase, EC 1.1.1.211, 1.1.1.35
   NAD + (S)-3-Hydroxyhexadecanoyl-CoA <=> NADH + H+ + 3-Oxopalmitoyl-CoA  (cytosol)
   Genes: A606_RS01890 and A606_RS01215 and A606_RS04185 and A606_RS03190
   KEGG R04737

2. myristoyl-CoA:acetylCoA C-myristoyltransferase, EC 2.3.1.155, 2.3.1.16
   Acetyl-CoA + Myristoyl-CoA <=> CoA + 3-Oxopalmitoyl-CoA  (cytosol)
   Genes: A606_RS01875 and A606_RS00490 and A606_RS05125 and A606_RS01220
   KEGG R03991

3. Hexanoyl-CoA:acetyl-CoA C-acyltransferase, EC 2.3.1.16
   Acetyl-CoA + Hexanoyl-CoA <=> CoA + 3-Oxooctanoyl-CoA  (cytosol)
   Genes: A606_RS01875 and A606_RS00490 and A606_RS05125 and A606_RS01220
   KEGG R04747

4. (S)-Hydroxyoctanoyl-CoA:NAD+ oxidoreductase, EC 1.1.1.211, 1.1.1.35
   NAD + (S)-Hydroxyoctanoyl-CoA <=> NADH + H+ + 3-Oxooctanoyl-CoA  (cytosol)
   Genes: A606_RS03190 and A606_RS01215 and A606_RS04185 and A606_RS01890
   KEGG R04745

5. (S)-Hydroxydecanoyl-CoA hydro-lyase, EC 4.2.1.17, 4.2.1.74
   (S)-Hydroxydecanoyl-CoA <=> H2O + (2E)-Decenoyl-CoA  (cytosol)
   Genes: A606_RS08065 and A606_RS02745 and A606_RS11035 and A606_RS08635 and A606_RS02915
   KEGG R04744

6. (S)-3-Hydroxydodecanoyl-CoA hydro-lyase, EC 4.2.1.17, 4.2.1.74
   (S)-3-Hydroxydodecanoyl-CoA <=> H2O + (2E)-Dodecenoyl-CoA  (cytosol)
   Genes: A606_RS08065 and A606_RS02745 and A606_RS11035 and A606_RS08635 and A606_RS02915
   KEGG R04170

7. (S)-3-Hydroxytetradecanoyl-CoA:NAD+ oxidoreductase, EC 1.1.1.211, 1.1.1.35
   NAD + (S)-3-Hydroxytetradecanoyl-CoA <=> NADH + H+ + 3-Oxotetradecanoyl-CoA  (cytosol)
   Genes: A606_RS03190 and A606_RS01215 and A606_RS04185 and A606_RS01890
   KEGG R04739

8. Lauroyl-CoA:acetyl-CoA C-acyltransferase, EC 2.3.1.16
   Acetyl-CoA + Lauroyl-CoA <=> CoA + 3-Oxotetradecanoyl-CoA  (cytosol)
   Genes: A606_RS01875 and A606_RS00490 and A606_RS05125 and A606_RS01220
   KEGG R03858

9. (S)-3-Hydroxyhexadecanoyl-CoA hydro-lyase, EC 4.2.1.17, 4.2.1.74
   (S)-3-Hydroxyhexadecanoyl-CoA <=> H2O + (2E)-Hexadecenoyl-CoA  (cytosol)
   Genes: A606_RS08065 and A606_RS02745 and A606_RS11035 and A606_RS08635 and A606_RS02915
   KEGG R04738

10. (S)-Hydroxydecanoyl-CoA:NAD+ oxidoreductase, EC 1.1.1.211, 1.1.1.35
   NAD + (S)-Hydroxydecanoyl-CoA <=> NADH + H+ + 3-Oxodecanoyl-CoA  (cytosol)
   Genes: A606_RS01890 and A606_RS01215 and A606_RS04185 and A606_RS03190
   KEGG R04743

11. Octanoyl-CoA:acetyl-CoA C-acyltransferase, EC 2.3.1.16
   Acetyl-CoA + Octanoyl-CoA <=> CoA + 3-Oxodecanoyl-CoA  (cytosol)
   Genes: A606_RS01875 and A606_RS00490 and A606_RS05125 and A606_RS01220
   KEGG R03778

12. (S)-Hydroxyoctanoyl-CoA hydro-lyase, EC 4.2.1.17, 4.2.1.74
   (S)-Hydroxyoctanoyl-CoA <=> H2O + (2E)-Octenoyl-CoA  (cytosol)
   Genes: A606_RS08065 and A606_RS02745 and A606_RS11035 and A606_RS08635 and A606_RS02915
   KEGG R04746

13. Decanoyl-CoA:acetyl-CoA C-acyltransferase, EC 2.3.1.16
   Acetyl-CoA + Decanoyl-CoA <=> CoA + 3-Oxododecanoyl-CoA  (cytosol)
   Genes: A606_RS01875 and A606_RS00490 and A606_RS05125 and A606_RS01220
   KEGG R04742

14. (S)-3-Hydroxydodecanoyl-CoA:NAD+ oxidoreductase, EC 1.1.1.211, 1.1.1.35
   NAD + (S)-3-Hydroxydodecanoyl-CoA <=> NADH + H+ + 3-Oxododecanoyl-CoA  (cytosol)
   Genes: A606_RS03190 and A606_RS01215 and A606_RS04185 and A606_RS01890
   KEGG R04741

15. (S)-Hydroxyhexanoyl-CoA:NAD+ oxidoreductase, EC 1.1.1.211, 1.1.1.35
   NAD + (S)-Hydroxyhexanoyl-CoA <=> NADH + H+ + 3-Oxohexanoyl-CoA  (cytosol)
   Genes: A606_RS01890 and A606_RS01215 and A606_RS04185 and A606_RS03190
   KEGG R04748

16. butanoyl-CoA:acetyl-CoA C-butanoyltransferase, EC 2.3.1.16, 2.3.1.9
   Acetyl-CoA + Butyryl-CoA <=> CoA + 3-Oxohexanoyl-CoA  (cytosol)
   Genes: (A606_RS01875 and A606_RS00490 and A606_RS05125 and A606_RS01220) or (A606_RS01875 and A606_RS00490 and A606_RS05125 and A606_RS01220)
   KEGG R01177

17. (S)-3-Hydroxytetradecanoyl-CoA hydro-lyase, EC 4.2.1.17, 4.2.1.74
   (S)-3-Hydroxytetradecanoyl-CoA <=> H2O + (2E)-Tetradecenoyl-CoA  (cytosol)
   Genes: A606_RS08065 and A606_RS02745 and A606_RS11035 and A606_RS08635 and A606_RS02915
   KEGG R04740

Genes: A606_RS01890, A606_RS01215, A606_RS04185, A606_RS03190, A606_RS01875, A606_RS00490, A606_RS05125, A606_RS01220, A606_RS08065, A606_RS02745, A606_RS11035, A606_RS08635, A606_RS02915